Path2Models BMID000000142451: Terpenoid backbone biosynthesis
Organism: Streptomyces albus J1074
18 reactions and 20 genes.
The model assigns no subsystems; reactions are grouped by the KEGG pathway of their KEGG reaction, so a group may be only a fragment of its pathway. Arrows are two-way because the pipeline did not curate directions.

- CoA + acetoacetyl-CoA(4-) <=> 2 acetyl-CoA(4-) in the intracellular. Acetyl-CoA:acetyl-CoA C-acetyltransferase (EC 2.3.1.16, 2.3.1.9), encoded by XNR_0217 or XNR_0301 or XNR_1438 or XNR_1987 or XNR_3582. KEGG R00238.
- H(+) + pyruvate + D-glyceraldehyde 3-phosphate <=> CO(2) + 1-deoxy-D-xylulose 5-phosphate(2-) in the intracellular. 1-Deoxy-D-xylulose-5-phosphate pyruvate-lyase (carboxylating) (EC 2.2.1.7), encoded by XNR_0772. KEGG R05636.
- H(+) + NADPH + 1-deoxy-D-xylulose 5-phosphate(2-) <=> 2-C-methyl-D-erythritol 4-phosphate(2-) + NADP(+) in the intracellular. 1-Deoxy-D-xylulose-5-phosphate isomeroreductase (EC 1.1.1.267), encoded by XNR_1164. KEGG R05688.
- H(+) + diphosphate(3-) + 4-CDP-2-C-methyl-D-erythritol(2-) <=> H(+) + 2-C-methyl-D-erythritol 4-phosphate(2-) + CTP(3-) in the intracellular. CTP: 2-C-Methyl-D-erythritol 4-phosphate cytidylyltransferase (EC 2.7.7.60), encoded by XNR_2567. KEGG R05633.
- Dimethylallyl diphosphate + H2O + NADP(+) <=> H(+) + NADPH + 1-hydroxy-2-methyl-2-(E)-butenyl 4-diphosphate in the intracellular. dimethyallyl diphosphate:NADP+ oxidoreductase (EC 1.17.1.2), encoded by XNR_4145. KEGG R07219.
- H(+) + 2-C-methyl-D-erythritol 2,4-cyclic diphosphate(2-) + 2 reduced ferredoxin <=> 2 oxidized ferredoxin + H2O + 1-hydroxy-2-methyl-2-(E)-butenyl 4-diphosphate in the intracellular. (E)-4-hydroxy-3-methylbut-2-en-1-yl-diphosphate:oxidized ferredoxin oxidoreductase (hydrating) (EC 1.17.7.1), encoded by XNR_1162. KEGG R08689.
- Dimethylallyl diphosphate + H2O + NAD(+) <=> H(+) + NADH(2-) + 1-hydroxy-2-methyl-2-(E)-butenyl 4-diphosphate in the intracellular. R08210 (EC 1.17.1.2), encoded by XNR_4145. KEGG R08210.
- H2O + NADP(+) + Isopentenyl diphosphate <=> H(+) + NADPH + 1-hydroxy-2-methyl-2-(E)-butenyl 4-diphosphate in the intracellular. isopentenyl-diphosphate:NAD(P)+ oxidoreductase (EC 1.17.1.2), encoded by XNR_4145. KEGG R05884.
- H2O + NAD(+) + Isopentenyl diphosphate <=> H(+) + NADH(2-) + 1-hydroxy-2-methyl-2-(E)-butenyl 4-diphosphate in the intracellular. isopentenyl-diphosphate:NAD+ oxidoreductase (EC 1.17.1.2), encoded by XNR_4145. KEGG R08209.
- H(+) + 4-CDP-2-C-methyl-D-erythritol 2-phosphate + ADP <=> 4-CDP-2-C-methyl-D-erythritol(2-) + ATP in the intracellular. ATP:4-(Cytidine 5'-diphospho)-2-C-methyl-D-erythritol 2-phosphotransferase (EC 2.7.1.148), encoded by XNR_2086. KEGG R05634.
- 4-CDP-2-C-methyl-D-erythritol 2-phosphate <=> 2-C-methyl-D-erythritol 2,4-cyclic diphosphate(2-) + CMP in the intracellular. 2-Phospho-4-(cytidine 5'-diphospho)-2-C-methyl-D-erythritol CMP-lyase (cyclizing) (EC 4.6.1.12), encoded by XNR_2566. KEGG R05637.
- Dimethylallyl diphosphate <=> Isopentenyl diphosphate in the intracellular. Isopentenyl-diphosphate delta3-delta2-isomerase (EC 5.3.3.2), encoded by XNR_0281. KEGG R01123.
- Dimethylallyl diphosphate + Isopentenyl diphosphate <=> Geranyl diphosphate + diphosphate(3-) in the intracellular. GPPSYN-RXN (EC 2.5.1.1, 2.5.1.10, 2.5.1.29), encoded by XNR_0269 or XNR_1552 or XNR_5683 or XNR_5847. KEGG R01658.
- 3 H(+) + Geranyl diphosphate + Isopentenyl diphosphate <=> diphosphate(3-) + (2Z,6E)-Farnesyl diphosphate in the intracellular. Z-farnesyl diphosphate synthase (EC 2.5.1.68), encoded by XNR_4115. KEGG R08528.
- Geranyl diphosphate + Isopentenyl diphosphate <=> diphosphate(3-) + Farnesyl diphosphate in the intracellular. Geranyl-diphosphate:isopentenyl-diphosphate geranyltrans-transferase (EC 2.5.1.1, 2.5.1.10, 2.5.1.29), encoded by XNR_0269 or XNR_1552 or XNR_5683 or XNR_5847. KEGG R02003.
- Farnesyl diphosphate + 8 Isopentenyl diphosphate <=> 8 diphosphate(3-) + Undecaprenyl diphosphate in the intracellular. (2E,6E)-farnesyl-diphosphate:isopentenyl-diphosphate cistransferase (adding 8 isopentenyl units) (EC 2.5.1.31), encoded by XNR_4414. KEGG R06447.
- Farnesyl diphosphate + Isopentenyl diphosphate <=> diphosphate(3-) + Geranylgeranyl diphosphate in the intracellular. trans,trans-Farnesyl-diphosphate:isopentenyl-diphosphate farnesyltranstransferase (EC 2.5.1.29), encoded by XNR_0269 or XNR_1552 or XNR_5683 or XNR_5847. KEGG R02061.
- Farnesyl diphosphate + 4 Isopentenyl diphosphate <=> 4 diphosphate(3-) + all-trans-Heptaprenyl diphosphate in the intracellular. (2E,6E)-farnesyl-diphosphate:isopentenyl-diphosphate farnesyltranstransferase (adding 4 isopentenyl units) (EC 2.5.1.30), encoded by XNR_3654. KEGG R09247.